One subsystem of Oleispira_sp_MAG_02_testmultiplegenomes (TheMEMOLab/SalmonMicrobialGenomeAtlas_SMGA), a genome-scale metabolic model of an organism or community that the file does not name: 30 reactions and 11 genes.

reaction | equation | compartment | EC | gene rule | PMID
3-deoxy-D-manno-octulosonic-acid 8-phosphate synthease, reversible | D-Arabinose 5-phosphate + H2O + Phosphoenolpyruvate ⇌ 3-Deoxy-D-manno-octulosonate 8-phosphate + phosphate | cytosol | - | Oleispira_sp._MAG_02__testmultiplegenomes.RAST.CDS.694 | -
3-deoxy-manno-octulosonate-8-phosphatase | H2O + 3-Deoxy-D-manno-octulosonate 8-phosphate → 3-Deoxy-D-manno-2-octulosonate + phosphate | cytosol | 3.1.3.45 | - | -
3-deoxy-manno-octulosonate cytidylyltransferase | CTP + 3-Deoxy-D-manno-2-octulosonate → CMP-3-deoxy-D-manno-octulosonate + Diphosphate | cytosol | 2.7.7.38 | - | -
3-deoxy-D-manno-octulosonic acid transferase | CMP-3-deoxy-D-manno-octulosonate + KDO-lipid IV(A) ⇌ CMP + H+ + KDO(2)-lipid IV(A) | cytosol | - | Oleispira_sp._MAG_02__testmultiplegenomes.RAST.CDS.1011 | -
Endotoxin Synthesis (lauroyl transferase) | Dodecanoyl-ACP (n-C12:0ACP) + KDO(2)-lipid IV(A) → acyl carrier protein + KDO(2)-lipid IV(A) with laurate | cytosol | 2.3.1.241 | Oleispira_sp._MAG_02__testmultiplegenomes.RAST.CDS.1750 | -
Endotoxin Synthesis (myristoyl transferase) | KDO(2)-lipid IV(A) with laurate + Myristoyl-ACP (n-C14:0ACP) → acyl carrier protein + KDO(2)-lipid (A) | cytosol | 2.3.1.243 | - | -
heptosyltransferase I (LPS core synthesis) | ADP-L-glycero-D-manno-heptose + KDO(2)-lipid (A) → ADP + H+ + heptosyl-kdo2-lipidA | cytosol | 2.4 | - | -
heptosyltransferase II (LPS core synthesis) | ADP-L-glycero-D-manno-heptose + heptosyl-kdo2-lipidA → ADP + H+ + heptosyl-heptosyl-kdo2-lipidA | cytosol | 2 | - | -
LPS heptose kinase I (LPS core synthesis) | ATP + heptosyl-heptosyl-kdo2-lipidA → ADP + H+ + phospho-heptosyl-heptosyl-kdo2-lipidA | cytosol | - | - | -
heptosyltransferase III (LPS core synthesis) | ADP-L-glycero-D-manno-heptose + phospho-heptosyl-heptosyl-kdo2-lipidA → ADP + H+ + heptosyl-phospho-heptosyl-heptosyl-kdo2-lipidA | cytosol | - | - | -
LPS heptose kinase II (LPS core synthesis) | ATP + heptosyl-phospho-heptosyl-heptosyl-kdo2-lipidA → ADP + H+ + phospho-heptosyl-phospho-heptosyl-heptosyl-kdo2-lipidA | cytosol | - | - | -
3-deoxy-D-manno-octulosonic acid transferase III (LPS core biosynthesis) | CMP-3-deoxy-D-manno-octulosonate + phospho-heptosyl-phospho-heptosyl-heptosyl-kdo2-lipidA → CMP + H+ + kdo-phospho-heptosyl-phospho-heptosyl-heptosyl-kdo2-lipidA | cytosol | - | - | -
rhamnosyltransferase I (LPS core biosynthesis) | dTDP-L-rhamnose + kdo-phospho-heptosyl-phospho-heptosyl-heptosyl-kdo2-lipidA → dTDP + H+ + inner core oligosaccharide lipid A (E coli) | cytosol | - | - | -
glucosyltransferase I (LPS core synthesis) | inner core oligosaccharide lipid A (E coli) + UDPglucose → glucosyl-inner core oligosaccharide lipid A + H+ + UDP | cytosol | - | - | -
galactosyltransferase I (LPS core synthesis) | glucosyl-inner core oligosaccharide lipid A + UDPglucose → galactosyl-glucosyl-inner core oligosaccharide lipid A + H+ + UDP | cytosol | - | - | -
glucosyltransferase II (LPS core synthesis) | galactosyl-glucosyl-inner core oligosaccharide lipid A + UDPglucose → glucosyl-galactosyl-glucosyl-inner core oligosaccharide lipid A + H+ + UDP | cytosol | - | - | -
glucosyltransferase III (LPS core synthesis) | glucosyl-galactosyl-glucosyl-inner core oligosaccharide lipid A + UDPglucose → glucosyl-glucosyl-galactosyl-glucosyl-inner core oligosaccharide lipid A + H+ + UDP | cytosol | - | - | -
heptosyltransferase IV (LPS core synthesis) | ADP-L-glycero-D-manno-heptose + glucosyl-glucosyl-galactosyl-glucosyl-inner core oligosaccharide lipid A → ADP + core oligosaccharide lipid A + H+ | cytosol | 2.4.1.56 | - | -
3-deoxy-D-manno-octulosonic acid transferase | CMP-3-deoxy-D-manno-octulosonate + 2,3,23-Tetrakis(beta-hydroxymyristoyl)-D-glucosaminyl-1,6-beta-D-glucosamine 1,4-bisphosphate → CMP + H+ + KDO-lipid IV(A) | cytosol | 2.4.99.12 | Oleispira_sp._MAG_02__testmultiplegenomes.RAST.CDS.1011 | -
sedoheptulose 7-phosphate isomerase (reversible) | Sedoheptulose 7-phosphate ⇌ D-Glycero-D-manno-heptose 7-phosphate | cytosol | - | - | -
D-glycero-D-manno-heptose 7-phosphate kinase | ATP + D-Glycero-D-manno-heptose 7-phosphate → ADP + D-Glycero-D-manno-heptose 1,7-bisphosphate + H+ | cytosol | - | Oleispira_sp._MAG_02__testmultiplegenomes.RAST.CDS.1012 or Oleispira_sp._MAG_02__testmultiplegenomes.RAST.CDS.1012 | -
D-glycero-D-manno-heptose 1,7-bisphosphate phosphatase | D-Glycero-D-manno-heptose 1,7-bisphosphate + H2O → D-Glycero-D-manno-heptose 1-phosphate + phosphate | cytosol | - | Oleispira_sp._MAG_02__testmultiplegenomes.RAST.CDS.2564 | -
D-glycero-D-manno-hepose 1-phosphate adenyltransferase | ATP + D-Glycero-D-manno-heptose 1-phosphate + H+ → ADP-D-glycero-D-manno-heptose + Diphosphate | cytosol | 2.7.7.70 | Oleispira_sp._MAG_02__testmultiplegenomes.RAST.CDS.1012 or Oleispira_sp._MAG_02__testmultiplegenomes.RAST.CDS.1012 | -
ADP-D-glycero-D-manno-heptose epimerase | ADP-D-glycero-D-manno-heptose → ADP-L-glycero-D-manno-heptose | cytosol | 5.1.3.20 | Oleispira_sp._MAG_02__testmultiplegenomes.RAST.CDS.2313 | -
dTDP-4-dehydrorhamnose reductase, reversible | dTDP-4-dehydro-6-deoxy-L-mannose(2-) + H+ + NADPH ⇌ dTDP-L-rhamnose + NADP+ | cytosol | - | Oleispira_sp._MAG_02__testmultiplegenomes.RAST.CDS.1622 | -
UDP-3-O-acetylglucosamine deacetylase | H2O + UDP-3-O-(3-hydroxytetradecanoyl)-N-acetylglucosamine → Acetate + UDP-3-O-(3-hydroxytetradecanoyl)-D-glucosamine | cytosol | 3.5.1.108 | Oleispira_sp._MAG_02__testmultiplegenomes.RAST.CDS.1638 or Oleispira_sp._MAG_02__testmultiplegenomes.RAST.CDS.1302 | -
UDP-3-O-(3-hydroxymyristoyl)glucosamine acyltransferase | (R)-3-Hydroxytetradecanoyl-[acyl-carrier protein] + UDP-3-O-(3-hydroxytetradecanoyl)-D-glucosamine → acyl carrier protein + H+ + UDP-2,3-bis(3-hydroxytetradecanoyl)glucosamine | cytosol | 2.3.1.191 | - | -
Lipid A disaccaride synthase | 2,3-Bis(3-hydroxytetradecanoyl)-beta-D-glucosaminyl 1-phosphate + UDP-2,3-bis(3-hydroxytetradecanoyl)glucosamine → H+ + Lipid A Disaccharide + UDP | cytosol | 2.4.1.182 | Oleispira_sp._MAG_02__testmultiplegenomes.RAST.CDS.1453 | -
Tetraacyldisaccharide 4kinase | ATP + Lipid A Disaccharide → ADP + H+ + 2,3,23-Tetrakis(beta-hydroxymyristoyl)-D-glucosaminyl-1,6-beta-D-glucosamine 1,4-bisphosphate | cytosol | 2.7.1.130 | - | -
UDP-sugar hydrolase | H2O + UDP-2,3-bis(3-hydroxytetradecanoyl)glucosamine → 2 H+ + 2,3-Bis(3-hydroxytetradecanoyl)-beta-D-glucosaminyl 1-phosphate + UMP | cytosol | 3.6.1.54 | Oleispira_sp._MAG_02__testmultiplegenomes.RAST.CDS.230 | -

Subsystem: Lipopolysaccharide biosynthesis